Fatty acid biosynthesis in Burkholderiales bacterium GJ-E10
Subsystem of KBase model GCF_000828975.1, a genome-scale metabolic model of Burkholderiales bacterium GJ-E10. It holds 29 reactions and 10 genes.
The model file names no subsystems; reactions are grouped by the subsystem or pathway that their identifiers have in BiGG, VMH, KEGG or MetaCyc, so a group may be only a fragment of its pathway.

- ATP + H2CO3 + Holo-[carboxylase] <-> ADP + Phosphate + H+ + Carboxybiotin-carboxyl-carrier protein in the cytosol. biotin-carboxyl-carrier-protein:carbon-dioxide ligase (ADP-forming) (EC 6.3.4.14), encoded by E1O_RS00020 and E1O_RS00025. KEGG R04385.
- NADH + 2 H+ + (2E)-Dodecenoyl-[acp] -> NAD + Dodecanoyl-ACP in the cytosol. Dodecanoyl-[acyl-carrier protein]:malonyl-CoA C-acyltransferase(decarboxylating, oxoacyl- and enoyl-reducing) (EC 1.3.1.9, 2.3.1.86), encoded by E1O_RS00625. KEGG R04724.
- Dodecanoyl-ACP + Malonyl-acyl-carrierprotein- -> CO2 + 3-oxotetradecanoyl-acp + ACP in the cytosol. dodecanoyl-[acyl-carrier-protein]:malonyl-[acyl-carrier-protein] C-acyltransferase (decarboxylating) (EC 2.3.1.179, 2.3.1.180, 2.3.1.41), encoded by E1O_RS08945 and E1O_RS08925. KEGG R04726.
- NADP + HMA <-> NADPH + 3-oxotetradecanoyl-acp in the cytosol. (3R)-3-Hydroxytetradecanoyl-[acyl-carrier-protein]:NADP+ oxidoreductase (EC 1.1.1.100, 2.3.1.85, 2.3.1.86), encoded by E1O_RS05555 and E1O_RS13060 and E1O_RS08935. KEGG R04566.
- CoA + H+ + hexadecanoyl-acp <-> Palmitoyl-CoA + ACP in the cytosol. [Acyl-carrier-protein] acetyltransferase, encoded by E1O_RS08940.
- H+ + Malonyl-CoA + ACP <-> CoA + Malonyl-acyl-carrierprotein- in the cytosol. Malonyl-CoA:[acyl-carrier-protein] S-malonyltransferase (EC 2.3.1.39, 2.3.1.85, 2.3.1.86), encoded by E1O_RS08940. KEGG R01626.
- Butyryl-ACP + Malonyl-acyl-carrierprotein- -> CO2 + 3-Oxohexanoyl-[acp] + ACP in the cytosol. butyryl-[acyl-carrier protein]:malonyl-[acyl-carrier-protein] C-acyltransferase (decarboxylating) (EC 2.3.1.179, 2.3.1.180, 2.3.1.41), encoded by E1O_RS08945 and E1O_RS08925. KEGG R04952.
- NADP + D-3-Hydroxyhexanoyl-[acp] <-> NADPH + 3-Oxohexanoyl-[acp] in the cytosol. (3R)-3-Hydroxyhexanoyl-[acyl-carrier-protein]:NADP+ oxidoreductase (EC 1.1.1.100, 2.3.1.85, 2.3.1.86), encoded by E1O_RS13060 and E1O_RS05555 and E1O_RS08935. KEGG R04953.
- Acetyl-CoA + ACP <-> CoA + Acetyl-ACP in the cytosol. acetyl-CoA:[acyl-carrier-protein] S-acetyltransferase (EC 2.3.1.179, 2.3.1.180, 2.3.1.38), encoded by E1O_RS08945 and E1O_RS08925. KEGG R01624.
- Malonyl-acyl-carrierprotein- + Acetyl-ACP -> CO2 + Acetoacetyl-ACP + ACP in the cytosol. Acyl-[acyl-carrier-protein]:malonyl-[acyl-carrier-protein] C-acyltransferase (decarboxylating) (EC 2.3.1.179, 2.3.1.180, 2.3.1.41), encoded by E1O_RS08945 and E1O_RS08925. KEGG R04355.
- NADP + (R)-3-Hydroxybutanoyl-[acyl-carrier protein] <-> NADPH + Acetoacetyl-ACP in the cytosol. (3R)-3-Hydroxybutanoyl-[acyl-carrier protein]:NADP+ oxidoreductase (EC 1.1.1.100, 2.3.1.85, 2.3.1.86), encoded by E1O_RS13060 and E1O_RS05555 and E1O_RS08935. KEGG R04533.
- H2O + 2 NADP + CO2 + Myristoyl-ACP + ACP -> 2 NADPH + 2 H+ + Dodecanoyl-ACP + Malonyl-acyl-carrierprotein- in the cytosol. fatty-acyl-ACP synthase (n-C14:0ACP), mitochondrial, no gene assigned.
- H+ + Hexanoyl-ACP + Malonyl-acyl-carrierprotein- -> CO2 + 3-oxooctanoyl-acp + ACP in the cytosol. hexanoyl-[acyl-carrier protein]:malonyl-[acyl-carrier-protein] C-acyltransferase (decarboxylating) (EC 2.3.1.179, 2.3.1.180, 2.3.1.41), encoded by E1O_RS08945 and E1O_RS08925. KEGG R04957.
- NADP + (R)-3-Hydroxyoctanoyl-[acyl-carrier protein] <-> NADPH + H+ + 3-oxooctanoyl-acp in the cytosol. (3R)-3-Hydroxyoctanoyl-[acyl-carrier-protein]:NADP+ oxidoreductase (EC 1.1.1.100, 2.3.1.85, 2.3.1.86), encoded by E1O_RS13060 and E1O_RS05555 and E1O_RS08935. KEGG R04536.
- Decanoyl-ACP + Malonyl-acyl-carrierprotein- -> CO2 + 3-oxododecanoyl-acp + ACP in the cytosol. Decanoyl-[acyl-carrier protein]:malonyl-[acyl-carrier-protein] C-acyltransferase (decarboxylating) (EC 2.3.1.179, 2.3.1.180, 2.3.1.41), encoded by E1O_RS08945 and E1O_RS08925. KEGG R04963.
- NADP + D-3-Hydroxydodecanoyl-[acp] <-> NADPH + 3-oxododecanoyl-acp in the cytosol. (3R)-3-Hydroxydodecanoyl-[acyl-carrier-protein]:NADP+ oxidoreductase (EC 1.1.1.100, 2.3.1.85, 2.3.1.86), encoded by E1O_RS05555 and E1O_RS13060 and E1O_RS08935. KEGG R04964.
- Myristoyl-ACP + Malonyl-acyl-carrierprotein- -> CO2 + 3-oxohexadecanoyl-acp + ACP in the cytosol. Tetradecanoyl-[acyl-carrier protein]:malonyl-[acyl-carrier-protein] C-acyltransferase (decarboxylating) (EC 2.3.1.179, 2.3.1.180, 2.3.1.41), encoded by E1O_RS08945 and E1O_RS08925. KEGG R04968.
- NADP + R-3-hydroxypalmitoyl-acyl-carrierprotein- <-> NADPH + 3-oxohexadecanoyl-acp in the cytosol. (3R)-3-Hydroxypalmitoyl-[acyl-carrier-protein]:NADP+ oxidoreductase (EC 1.1.1.100, 2.3.1.85, 2.3.1.86), encoded by E1O_RS13060 and E1O_RS05555 and E1O_RS08935. KEGG R04543.
- Octanoyl-ACP + Malonyl-acyl-carrierprotein- -> CO2 + 3-oxodecanoyl-acp + ACP in the cytosol. Octanoyl-[acyl-carrier protein]:malonyl-[acyl-carrier-protein] C-acyltransferase (decarboxylating) (EC 2.3.1.179, 2.3.1.180, 2.3.1.41), encoded by E1O_RS08945 and E1O_RS08925. KEGG R04960.
- NADP + (R)-3-Hydroxydecanoyl-[acyl-carrier protein] <-> NADPH + H+ + 3-oxodecanoyl-acp in the cytosol. (3R)-3-Hydroxydecanoyl-[acyl-carrier-protein]:NADP+ oxidoreductase (EC 1.1.1.100, 2.3.1.85, 2.3.1.86), encoded by E1O_RS13060 and E1O_RS05555 and E1O_RS08935. KEGG R04534.
- NADH + 2 H+ + (2E)-Decenoyl-[acp] -> NAD + Decanoyl-ACP in the cytosol. Decanoyl-[acyl-carrier protein]:malonyl-CoA C-acyltransferase(decarboxylating, oxoacyl- and enoyl-reducing) (EC 1.3.1.9, 2.3.1.86), encoded by E1O_RS00625. KEGG R04961.
- NADH + 2 H+ + But-2-enoyl-[acyl-carrier protein] -> NAD + Butyryl-ACP in the cytosol. Butyryl-[acyl-carrier protein]:malonyl-CoA C-acyltransferase(decarboxylating, oxoacyl- and enoyl-reducing) (EC 1.3.1.9, 2.3.1.86), encoded by E1O_RS00625. KEGG R04429.
- NADH + H+ + (2E)-Octadecenoyl-[acp] <-> NAD + Stearoyl-[acyl-carrier protein] in the cytosol. rxn07579 (EC 1.3.1.-, 1.3.1.9), encoded by E1O_RS00625. KEGG R07765.
- ATP + CoA + hexadecenoate -> PPi + AMP + Hexadecenoyl-CoA in the cytosol. fatty-acid--CoA ligase (hexadecenoate), peroxisomal, encoded by E1O_RS01825.
- NADH + H+ + (2E)-Octenoyl-[acp] -> NAD + Octanoyl-ACP in the cytosol. Octanoyl-[acyl-carrier protein]:malonyl-CoA C-acyltransferase(decarboxylating, oxoacyl- and enoyl-reducing) (EC 1.3.1.9, 2.3.1.86), encoded by E1O_RS00625. KEGG R04958.
- ATP + CoA + Palmitate -> PPi + AMP + H+ + Palmitoyl-CoA in the cytosol. Palmitate:CoA ligase (AMP-forming) (EC 6.2.1.3), encoded by E1O_RS01825. KEGG R01280.
- NADH + H+ + (2E)-Hexadecenoyl-[acp] -> NAD + hexadecanoyl-acp in the cytosol. Hexadecanoyl-[acyl-carrier protein]:malonyl-CoA C-acyltransferase(decarboxylating, oxoacyl- and enoyl-reducing) (EC 1.3.1.9, 2.3.1.86), encoded by E1O_RS00625. KEGG R04969.
- NADH + 2 H+ + (2E)-Tetradecenoyl-[acp] -> NAD + Myristoyl-ACP in the cytosol. Tetradecanoyl-[acyl-carrier protein]:malonyl-CoA C-acyltransferase(decarboxylating, oxoacyl- and enoyl-reducing) (EC 1.3.1.9, 2.3.1.86), encoded by E1O_RS00625. KEGG R04966.
- NADH + H+ + (2E)-Hexenoyl-[acp] -> NAD + Hexanoyl-ACP in the cytosol. Hexanoyl-[acyl-carrier protein]:malonyl-CoA C-acyltransferase(decarboxylating, oxoacyl- and enoyl-reducing) (EC 1.3.1.9, 2.3.1.86), encoded by E1O_RS00625. KEGG R04955.

Genes: E1O_RS08945, E1O_RS08925, E1O_RS00020, E1O_RS00025, E1O_RS00625, E1O_RS08940, E1O_RS13060, E1O_RS05555, E1O_RS08935, E1O_RS01825